One subsystem of Salmonella_SEED_model (hariszaf/Salmonella-infantis-GEM), a genome-scale metabolic model of an organism or community that the file does not name: 3 reactions and 1 gene.
The model file names no subsystems; reactions are grouped by the subsystem or pathway that their identifiers have in BiGG, VMH, KEGG or MetaCyc, so a group may be only a fragment of its pathway.

- 2 O2 + H+ + Isocorypalmine <=> 2 H2O2 + Columbamine in the cytosol_0. (S)-Tetrahydrocolumbamine:oxigen oxidoreductase (EC 1.3.3.8), encoded by fig|6666666.963724.peg.406.
- 2 O2 + H+ + Tetrahydropalmatine <=> 2 H2O2 + Palmatine in the cytosol_0. tetrahydropalmatine:oxygen oxidoreductase (EC 1.3.3.8), encoded by fig|6666666.963724.peg.406.
- 2 O2 + H+ + (S)-Canadine <=> 2 H2O2 + Berberine in the cytosol_0. (S)-Tetrahydroberberine:oxigen oxidoreductase (EC 1.3.3.8), encoded by fig|6666666.963724.peg.406.

Subsystem: Isoquinoline alkaloid biosynthesis